# De Novo Triacylglycerol Biosynthesis TG(a-25:0/i-12:0/14:0) (SMP0039261, PW040165)

Organism: Homo sapiens
Category: Metabolic

## Reactions and transport
1. NADH + Dihydroxyacetone phosphate + Hydrogen Ion => NAD + Glycerol 3-phosphate; enzyme: Glycerol-3-phosphate dehydrogenase [NAD(+)], cytoplasmic (GPD1)
2. Anteisopentacosanoyl-CoA + Glycerol 3-phosphate => Coenzyme A + LPA(a-25:0/0:0); enzyme: Glycerol-3-phosphate acyltransferase 1, mitochondrial (GPAM)
3. LPA(a-25:0/0:0) + Isododecanoyl-CoA => Coenzyme A + PA(a-25:0/i-12:0); enzyme: 1-acyl-sn-glycerol-3-phosphate acyltransferase alpha (AGPAT1)
4. Water + PA(a-25:0/i-12:0) => DG(a-25:0/i-12:0/0:0) + Phosphate; enzyme: Phosphatidate phosphatase LPIN1 (LPIN1)
5. DG(a-25:0/i-12:0/0:0) + Tetradecanoyl-CoA => Coenzyme A + TG(a-25:0/i-12:0/14:0); enzyme: Diacylglycerol O-acyltransferase 1 (DGAT1)

## Linked pathways
Glycolysis via Dihydroxyacetone phosphate

## Proteins
Glycerol-3-phosphate acyltransferase 1, mitochondrial (GPAM, Q9HCL2); Glycerol-3-phosphate dehydrogenase [NAD(+)], cytoplasmic (GPD1, P21695); 1-acyl-sn-glycerol-3-phosphate acyltransferase alpha (AGPAT1, Q99943); Diacylglycerol O-acyltransferase 1 (DGAT1, O75907); Phosphatidate phosphatase LPIN1 (LPIN1, Q14693)

## Metabolites
Anteisopentacosanoyl-CoA; Coenzyme A; DG(a-25:0/i-12:0/0:0); Dihydroxyacetone phosphate; Glycerol 3-phosphate; Hydrogen Ion; Isododecanoyl-CoA; LPA(a-25:0/0:0); NAD; NADH; PA(a-25:0/i-12:0); Phosphate; TG(a-25:0/i-12:0/14:0); Tetradecanoyl-CoA; Water

## Description
A triglyceride (TG, triacylglycerol, TAG, or triacylglyceride) is an ester derived from glycerol and three fatty acids. Triglycerides are the main constituents of body fat in humans and other animals, as well as vegetable fat. They are also present in the blood to enable the bidirectional transference of adipose fat and blood glucose from the liver, and are a major component of human skin oils. (Wikipedia) De novo biosynthesis of triglycerides is also known as the phosphatidic acid pathway, and it is mainly associated with the liver and adipose tissue. All membrane-localized enzymes are coloured dark green in the image. First, dihydroxyacetone phosphate (or glycerone phosphate) from glycolysis is used by the cytosolic enzyme glycerol-3-phosphate dehydrogenase [NAD(+)] to synthesize sn-glycerol 3-phosphate. Second, the mitochondrial outer membrane enzyme glycerol-3-phosphate acyltransferase esterifies an acyl-group to the sn-1 position of sn-glycerol 3-phosphate to form 1-acyl-sn-glycerol 3-phosphate (lysophosphatidic acid or LPA). The next three steps are localized to the endoplasmic reticulum membrane. The enzyme 1-acyl-sn-glycerol-3-phosphate acyltransferase converts LPA into phosphatidic acid (1,2-diacyl-sn-glycerol 3-phosphate) by esterifying an acyl-group to the sn-2 position of the glycerol backbone. Next, magnesium-dependent phosphatidate phosphatase catalyzes the conversion of phosphatidic acid into diacylglycerol. Last, the enzyme diacylglycerol O-acyltransferase synthesizes triacylglycerol from diacylglycerol and a fatty acyl-CoA.

## References
PMID 18238778, PMID 21873652, PMID 16214399, PMID 8944226, PMID 24549054, PMID 7772607, PMID 14702039, PMID 17974005